Alanine, aspartate and glutamate metabolism in Ligilactobacillus salivarius
Subsystem of Lactobacillus salivarius strain 866_LSAL (Tjmoutinho/Lactobacillus), a genome-scale metabolic model of Ligilactobacillus salivarius. It holds 12 reactions and 14 genes.
The model file names no subsystems; reactions are grouped by the subsystem or pathway that their identifiers have in BiGG, VMH, KEGG or MetaCyc, so a group may be only a fragment of its pathway.

reaction | equation | compartment | EC | gene rule | PMID
rxn00509_c: Succinate-semialdehyde:NADP+ oxidoreductase | H2O + NADP + 4-Oxobutanoate -> NADPH + Succinate + 2 H+ | cytosol | 1.2.1.16, 1.2.1.79 | 1624_._27_._peg_._1795 | -
rxn00345_c: N-Acetyl-L-aspartate amidohydrolase | H2O + N-Acetyl-L-aspartate <-> Acetate + L-Aspartate | cytosol | 3.5.1.15 | 1624_._27_._peg_._1175 | -
rxn00340_c: L-Aspartate:ammonia ligase (AMP-forming) | ATP + NH3 + L-Aspartate -> PPi + AMP + 2 H+ + L-Asparagine | cytosol | 6.3.1.1, 6.3.5.4 | 1624_._27_._peg_._53 | -
rxn00342_c: L-Asparagine amidohydrolase | H2O + L-Asparagine -> NH3 + L-Aspartate | cytosol | 3.5.1.1, 3.5.1.38 | 1624_._27_._peg_._1342 or 1624_._27_._peg_._381 | -
rxn00260_c: L-Aspartate:2-oxoglutarate aminotransferase | 2-Oxoglutarate + L-Aspartate <-> L-Glutamate + Oxaloacetate | cytosol | 2.6.1.1 | 1624_._27_._peg_._1186 or 1624_._27_._peg_._267 or 1624_._27_._peg_._701 | -
rxn00187_c: L-Glutamate:ammonia ligase (ADP-forming) | ATP + NH3 + L-Glutamate -> ADP + Phosphate + L-Glutamine + H+ | cytosol | 6.3.1.2 | 1624_._27_._peg_._1451 | -
rxn00184_c: L-Glutamate:NADP+ oxidoreductase (deaminating) | H2O + NADP + L-Glutamate <-> NADPH + NH3 + 2-Oxoglutarate + H+ | cytosol | 1.4.1.3, 1.4.1.4 | 1624_._27_._peg_._1796 | -
rxn01434_c: L-Citrulline:L-aspartate ligase (AMP-forming) | ATP + L-Aspartate + Citrulline <-> PPi + AMP + 2 H+ + L-Argininosuccinate | cytosol | 6.3.4.5 | 1624_._27_._peg_._626 | -
rxn00802_c: 2-(Nomega-L-arginino)succinate arginine-lyase (fumarate-forming) | L-Argininosuccinate <-> L-Arginine + Fumarate | cytosol | 4.3.2.1 | 1624_._27_._peg_._627 | -
rxn00508_c: Succinate-semialdehyde:NAD+ oxidoreductase | H2O + NAD + 4-Oxobutanoate -> NADH + Succinate + 2 H+ | cytosol | 1.2.1.16, 1.2.1.24 | 1624_._27_._peg_._1795 | -
rxn00113_c: Carbon-dioxide:ammonia ligase (ADP-forming,carbamate-phosphorylating) | H2O + 2 ATP + CO2 + NH3 <-> 2 ADP + Phosphate + 3 H+ + Carbamoylphosphate | cytosol | 6.3.4.16, 6.3.4.16- | 1624_._27_._peg_._1109 | -
rxn00278_c: L-Alanine:NAD+ oxidoreductase (deaminating) | H2O + NAD + L-Alanine <-> NADH + NH3 + Pyruvate + H+ | cytosol | 1.4.1.1 | 1624_._27_._peg_._1145 | -